One subsystem of Generated by homology with MetaCyc database (JunGeng/Microbiota-D3), a genome-scale metabolic model of Blautia obeum ATCC 29174: 4 reactions and 7 genes.

- sucrose + H2O => beta-D-fructofuranose + D-Glucose in the system. sucrose beta-fructofuranosidase;sucrose alpha-glucosidase;neutral/alkaline invertase;sucrose invertase (EC 3.2.1.26, 3.2.1.48), encoded by WP_044926039.1 or WP_144368420.1.
- ATP + beta-D-fructofuranose => ADP + beta-D-fructofuranose 6-phosphate + H+ in the system. fructokinase;ATP:D-fructose 6-phosphotransferase;manno(fructo)kinase (EC 2.7.1.4), encoded by NQ503_RS10830 [WP_005422194.1].
- D-glucose-6-phosphate <=> beta-D-fructofuranose 6-phosphate in the system. phosphohexose isomerase;phosphoglucose isomerase;glucose-6-phosphate isomerase;Glucose-6-phosphate isomerase;glucose 6-phosphate isomerase (EC 5.3.1.9), encoded by NQ503_RS16345 [WP_005426165.1].
- ATP + D-Glucose => ADP + D-glucose-6-phosphate + H+ in the system. glucokinase;alpha-D-glucopyranose 6-kinase;ATP:D-glucose 6-phosphotransferase;hexokinase (EC 2.7.1.1, 2.7.1.2), encoded by WP_005426779.1 or NQ503_RS14165 [WP_005427976.1] or NQ503_RS04020 [WP_044924716.1].

Genes: WP_005426779.1, NQ503_RS14165, NQ503_RS04020, NQ503_RS10830, WP_044926039.1, WP_144368420.1, NQ503_RS16345

Subsystem: sucrose degradation III (sucrose invertase)